Sulfur metabolism - Cyanobacterium endosymbiont of Epithemia turgida
KEGG pathway ceo00920
Organism: Cyanobacterium endosymbiont of Epithemia turgida (Prokaryotes > Bacteria > Cyanobacteriota > unclassified Cyanobacteria)
Derived from the reference map by orthology, which does not show that the pathway is active here.
Class: Metabolism > Energy metabolism

[Assimilatory sulfate reduction, sulfate => H2S (module M00176, complete in this genome)]
Step 1: Sulfate <=> Adenylyl sulfate. ATP + Sulfate <=> Diphosphate + Adenylyl sulfate (R00529, EC 2.7.7.4). Catalysed by sulfate adenylyltransferase: sat (ETSB_0383).
Step 2: Adenylyl sulfate => 3'-Phosphoadenylyl sulfate. ATP + Adenylyl sulfate <=> ADP + 3'-Phosphoadenylyl sulfate (R00509, EC 2.7.1.25). Catalysed by adenylylsulfate kinase: cysC (ETSB_0181).
Step 3: 3'-Phosphoadenylyl sulfate => Sulfite. Thioredoxin + 3'-Phosphoadenylyl sulfate <=> Thioredoxin disulfide + Sulfite + Adenosine 3',5'-bisphosphate (R02021, EC 1.8.4.8). Catalysed by phosphoadenosine phosphosulfate reductase: cysH (ETSB_0531).
Step 4: Sulfite <=> Hydrogen sulfide. Hydrogen sulfide + 6 Oxidized ferredoxin + 3 H2O <=> Sulfite + 6 Reduced ferredoxin + 6 H+ (R00859, EC 1.8.7.1). Catalysed by sulfite reductase (ferredoxin): sir (ETSB_0019).

[Cysteine biosynthesis, serine => cysteine (module M00021, complete in this genome)]
Step 1: L-Serine => O-Acetyl-L-serine. L-Serine + Acetyl-CoA <=> O-Acetyl-L-serine + CoA (R00586, EC 2.3.1.30). Catalysed by serine O-acetyltransferase: cysE2 (ETSB_1477), cysE1 (ETSB_1882).
Step 2: O-Acetyl-L-serine + Hydrogen sulfide => L-Cysteine. O-Acetyl-L-serine + Hydrogen sulfide <=> L-Cysteine + Acetate (R00897, EC 2.5.1.47). Catalysed by cysteine synthase: cysK (ETSB_0474), ETSB_1383.

[Further reactions]
Sulfate <=> Adenylyl sulfate. ADP + Sulfate <=> Orthophosphate + Adenylyl sulfate (R00530, EC 2.7.7.5). Catalysed by sulfate adenylyltransferase (ADP) / ATP adenylyltransferase: ETSB_1145.
3'-Phosphoadenylyl sulfate => Adenylyl sulfate. 3'-Phosphoadenylyl sulfate + H2O <=> Adenylyl sulfate + Orthophosphate (R00508, EC 3.1.3.7). Catalysed by 3'(2'), 5'-bisphosphate nucleotidase: cysQ (ETSB_0442).
S-Sulfanylglutathione => Sulfite. S-Sulfanylglutathione + Oxygen + H2O <=> Glutathione + Sulfite (R08678, EC 1.13.11.18). Catalysed by sulfur dioxygenase: ETSB_1094.

[Modules complete in this genome]
Cysteine biosynthesis, serine => cysteine (M00021)
Assimilatory sulfate reduction, sulfate => H2S (M00176)
